A KEGG organism pathway
Organism: Staphylococcus aureus subsp. aureus JKD6008 (MRSA/VISA) (Prokaryotes > Bacteria > Bacilli > Staphylococcus)
Projected from a reference pathway through KEGG orthologs, so not all of it need apply to this organism.

Reaction sequence 1
Step 1: Carbamoyl phosphate + L-Ornithine => L-Citrulline. Carbamoyl phosphate + L-Ornithine <=> Orthophosphate + L-Citrulline (R01398, EC 2.1.3.3). Catalysed by ornithine carbamoyltransferase: argF (SAA6008_01121), arcB (SAA6008_02693).
Step 2: L-Citrulline + L-Aspartate => N-(L-Arginino)succinate. ATP + L-Citrulline + L-Aspartate <=> AMP + Diphosphate + N-(L-Arginino)succinate (R01954, EC 6.3.4.5). Catalysed by argininosuccinate synthase: argG (SAA6008_00914).
Step 3: N-(L-Arginino)succinate => L-Arginine + Fumarate. N-(L-Arginino)succinate <=> Fumarate + L-Arginine (R01086, EC 4.3.2.1). Catalysed by argininosuccinate lyase: argH (SAA6008_00913).

Reaction sequence 2 (genes listed for only part of it)
Step 1: Ammonia => L-Glutamine. ATP + L-Glutamate + Ammonia <=> ADP + Orthophosphate + L-Glutamine (R00253, EC 6.3.1.2). Catalysed by glutamine synthetase: glnA (SAA6008_01263).
Step 2: L-Glutamine => Carbamoyl phosphate. 2 ATP + L-Glutamine + HCO3- + H2O <=> 2 ADP + Orthophosphate + L-Glutamate + Carbamoyl phosphate (R00575, EC 6.3.5.5). Catalysed by carbamoyl-phosphate synthase large subunit: carB (SAA6008_01157); carbamoyl-phosphate synthase small subunit: pyrAA (SAA6008_01156).
Step 3: Carbamoyl phosphate => L-Citrulline. Reaction R01398 (argF, arcB), as in step 1 of reaction sequence 1.
Step 4: L-Citrulline => N-(L-Arginino)succinate. Reaction R01954 (argG), as in step 2 of reaction sequence 1.
Step 5: N-(L-Arginino)succinate => L-Arginine. Reaction R01086 (argH), as in step 3 of reaction sequence 1.
Step 6: L-Arginine => CO2 + Ammonia. Reaction R13308. No gene is listed for this step.

Reaction sequence 3 (genes listed for only part of it)
Step 1: L-Glutamate => N-Acetyl-L-glutamate. Acetyl-CoA + L-Glutamate <=> CoA + N-Acetyl-L-glutamate (R00259, EC 2.3.1.1). Catalysed by glutamate N-acetyltransferase / amino-acid N-acetyltransferase: argJ (SAA6008_00161).
Step 2: N-Acetyl-L-glutamate => N-Acetyl-L-glutamate 5-phosphate. ATP + N-Acetyl-L-glutamate <=> ADP + N-Acetyl-L-glutamate 5-phosphate (R02649, EC 2.7.2.8). Catalysed by acetylglutamate kinase: argB (SAA6008_00160).
Step 3: N-Acetyl-L-glutamate 5-phosphate => N-Acetyl-L-glutamate 5-semialdehyde. N-Acetyl-L-glutamate 5-semialdehyde + Orthophosphate + NADP+ <=> N-Acetyl-L-glutamate 5-phosphate + NADPH + H+ (R03443, EC 1.2.1.38). Catalysed by N-acetyl-gamma-glutamyl-phosphate reductase: argC (SAA6008_00162).
Step 4: N-Acetyl-L-glutamate 5-semialdehyde => N-Acetylornithine. Reaction R02283. No gene is listed for this step.
Step 5: N-Acetylornithine <=> L-Ornithine. N-Acetylornithine + L-Glutamate <=> L-Ornithine + N-Acetyl-L-glutamate (R02282, EC 2.3.1.35). Catalysed by glutamate N-acetyltransferase / amino-acid N-acetyltransferase: argJ.

Further reactions
- L-Arginine => L-Ornithine + Urea. L-Arginine + H2O <=> L-Ornithine + Urea (R00551, EC 3.5.3.1). Catalysed by arginase: arg (SAA6008_02201).
- L-Glutamate <=> Ammonia. L-Glutamate + NAD+ + H2O <=> 2-Oxoglutarate + Ammonia + NADH + H+ (R00243, EC 1.4.1.2). Catalysed by glutamate dehydrogenase: gudB (SAA6008_00911).
- Ammonia <=> Carbamoyl phosphate. ATP + Ammonia + HCO3- <=> ADP + Carbamoyl phosphate + H2O (R00150, EC 2.7.2.2). Catalysed by carbamate kinase: arcC1 (SAA6008_01122), arcC (SAA6008_02691).
- L-Arginine <=> L-Citrulline. L-Arginine + H2O <=> L-Citrulline + Ammonia (R00552, EC 3.5.3.6). Catalysed by arginine deiminase: arcA (SAA6008_02694).
- L-Arginine <=> L-Citrulline. 2 L-Arginine + 3 Reduced flavodoxin + 4 Oxygen <=> 2 L-Citrulline + 2 Nitric oxide + 3 Oxidized flavodoxin + 4 H2O (R11711, EC 1.14.14.47). Catalysed by nitric-oxide synthase, bacterial: SAA6008_01935.
- L-Glutamine => Ammonia. L-Glutamine + H2O <=> L-Glutamate + Ammonia (R00256, EC 3.5.1.2, 6.3.5.5). Catalysed by carbamoyl-phosphate synthase large subunit: carB; carbamoyl-phosphate synthase small subunit: pyrAA; phosphoribosylformylglycinamidine synthase subunit PurQ / glutaminase: purQ (SAA6008_01024).
- Urea => Ammonia + HCO3-. Urea + 2 H2O <=> HCO3- + 2 Ammonia (R13420, EC 3.5.1.5). Catalysed by urease subunit alpha: ureC (SAA6008_02326); urease subunit beta: ureB (SAA6008_02325); urease subunit gamma: ureA (SAA6008_02324).

This pathway is Arginine biosynthesis - Staphylococcus aureus subsp. aureus JKD6008 (MRSA/VISA).
KEGG pathway suk00220
Class: Metabolism > Amino acid metabolism

Modules complete in this genome
- Arginine biosynthesis, ornithine => arginine (M00844)
